C5-branched dibasic acid metabolism in Saccharomyces cerevisiae S288C
Subsystem of Model Exported from COBRA Toolbox (hongzhonglu/yeast_GEM_multi_omics_analysis), a genome-scale metabolic model of Saccharomyces cerevisiae S288C. It holds 3 reactions and 2 genes.

1. itaconate-CoA ligase (ADP-forming)
   ATP + CoA + itaconate <-> ADP + itaconyl-CoA + phosphate  (cytoplasm)
   Genes: LSC2 [YGR244C] and LSC1 [YOR142W]

2. spontaneous cis-aconitate(3-) to trans-aconitate
   cis-aconitate <-> trans-aconitate  (cytoplasm)

3. spontaneous cis-aconitate(3-) to trans-aconitate
   cis-aconitate <-> trans-aconitate  (cytoplasm)